Pantothenate and CoA biosynthesis in Staphylococcus warneri
Subsystem of Staphylococcus_warneri (RamanLab/Metabolic-Modelling-of-the-ISS-Microbiome), a genome-scale metabolic model of Staphylococcus warneri. It holds 11 reactions and 8 genes.
The model file names no subsystems; reactions are grouped by the subsystem or pathway that their identifiers have in BiGG, VMH, KEGG or MetaCyc, so a group may be only a fragment of its pathway.

1. ATP:pantothenate 4'-phosphotransferase, EC 2.7.1.33
   ATP + PAN <-> ADP + H+ + 4-phosphopantothenate  (cytosol)
   Genes: coaW [D3P10_RS03930]
   Rhea 16376, 16374; KEGG R03018; MetaNetX MNXR139165, MNXR103050

2. (R)-4'-Phosphopantothenate:L-cysteine ligase, EC 6.3.2.5
   CTP + L-Cysteine + 4-phosphopantothenate -> PPi + CMP + 2 H+ + (R)-4'-Phosphopantothenoyl-L-cysteine  (cytosol)
   Genes: coaBC [D3P10_RS07875]
   Rhea 19398, 19400; KEGG R04231; MetaNetX MNXR103119

3. N-[(R)-4'-Phosphopantothenoyl]-L-cysteine carboxy-lyase, EC 4.1.1.36
   H+ + (R)-4'-Phosphopantothenoyl-L-cysteine -> CO2 + Phosphopantetheine  (cytosol)
   Genes: coaBC [D3P10_RS07875]
   Rhea 16794, 16796; KEGG R03269; MetaNetX MNXR141985, MNXR103098

4. ATP:pantetheine-4'-phosphate adenylyltransferase, EC 2.7.7.3
   ATP + Phosphopantetheine <-> PPi + Dephospho-CoA  (cytosol)
   Genes: coaD [D3P10_RS08865]
   Rhea 19804, 19802; KEGG R03035; MetaNetX MNXR138056, MNXR95892

5. ATP:dephospho-CoA 3'-phosphotransferase, EC 2.7.1.24
   ATP + Dephospho-CoA -> ADP + CoA + H+  (cytosol)
   Genes: coaE [D3P10_RS05675]
   Rhea 18246, 18248; KEGG R00130; MetaNetX MNXR97762

6. (R)-4'-Phosphopantothenate:L-cysteine ligase, EC 6.3.2.51, 6.3.2.5
   ATP + L-Cysteine + 4-phosphopantothenate -> PPi + AMP + 2 H+ + (R)-4'-Phosphopantothenoyl-L-cysteine  (cytosol)
   Genes: coaBC [D3P10_RS07875]
   Rhea 25159, 25157; KEGG R04230; MetaNetX MNXR103120

7. (R)-Pantoate:NADP+ 2-oxidoreductase, EC 1.1.1.169
   NADP + Pantoate <-> NADPH + H+ + 2-Dehydropantoate  (cytosol)
   Genes: D3P10_RS01575 and D3P10_RS02345
   Rhea 16236, 16235; KEGG R02472; MetaNetX MNXR97779, MNXR141943

8. 5,10-Methylenetetrahydrofolate:3-methyl-2-oxobutanoate hydroxymethyltransferase, EC 2.1.2.11
   H2O + 3-Methyl-2-oxobutanoate + 5-10-Methylenetetrahydrofolate <-> Tetrahydrofolate + 2-Dehydropantoate  (cytosol)
   Genes: panB [D3P10_RS01580]
   Rhea 11827; KEGG R01226; MetaNetX MNXR141870, MNXR139028

9. 2,3-Dihydroxy-3-methylbutanoate:NADP+ oxidoreductase (isomerizing), EC 1.1.1.86
   NADPH + H+ + ALCTT -> NADP + 2,3-Dihydroxy-isovalerate  (cytosol)
   KEGG R03051; MetaNetX MNXR107913

10. 2,3-Dihydroxy-3-methylbutanoate hydro-lyase, EC 4.2.1.9
   2,3-Dihydroxy-isovalerate -> H2O + 3-Methyl-2-oxobutanoate  (cytosol)
   Genes: ilvD [D3P10_RS04315]
   Rhea 24810, 20939; KEGG R01209; MetaNetX MNXR106867

11. CoA:apo-[acyl-carrier-protein] pantetheinephosphotransferase, EC 2.7.8.7, 2.7.8.-
   CoA + apo-ACP -> Adenosine 3-5-bisphosphate + ACP  (cytosol)
   Rhea 12071; KEGG R01625; MetaNetX MNXR107095, MNXR95403

Genes: coaBC, ilvD, coaE, coaD, coaW, D3P10_RS01575, D3P10_RS02345, panB